Fatty acid elongation in Planococcus antarcticus DSM 14505
Subsystem of KBase model GCF_001687565.2, a genome-scale metabolic model of Planococcus antarcticus DSM 14505. It holds 17 reactions and 8 genes.
The model file names no subsystems; reactions are grouped by the subsystem or pathway that their identifiers have in BiGG, VMH, KEGG or MetaCyc, so a group may be only a fragment of its pathway.

- NAD + (S)-3-Hydroxyhexadecanoyl-CoA <-> NADH + H+ + 3-Oxopalmitoyl-CoA in the cytosol. (S)-3-Hydroxyhexadecanoyl-CoA:NAD+ oxidoreductase (EC 1.1.1.211, 1.1.1.35), encoded by BBH88_RS06050 and BBH88_RS04320.
- Acetyl-CoA + Myristoyl-CoA <-> CoA + 3-Oxopalmitoyl-CoA in the cytosol. myristoyl-CoA:acetylCoA C-myristoyltransferase (EC 2.3.1.155, 2.3.1.16), encoded by BBH88_RS14695 or (BBH88_RS06055 and BBH88_RS11540).
- Acetyl-CoA + Hexanoyl-CoA <-> CoA + 3-Oxooctanoyl-CoA in the cytosol. Hexanoyl-CoA:acetyl-CoA C-acyltransferase (EC 2.3.1.16), encoded by BBH88_RS14695 or (BBH88_RS06055 and BBH88_RS11540).
- NAD + (S)-Hydroxyoctanoyl-CoA <-> NADH + H+ + 3-Oxooctanoyl-CoA in the cytosol. (S)-Hydroxyoctanoyl-CoA:NAD+ oxidoreductase (EC 1.1.1.211, 1.1.1.35), encoded by BBH88_RS06050 and BBH88_RS04320.
- (S)-Hydroxydecanoyl-CoA <-> H2O + (2E)-Decenoyl-CoA in the cytosol. (S)-Hydroxydecanoyl-CoA hydro-lyase (EC 4.2.1.17, 4.2.1.74), encoded by BBH88_RS12335 and BBH88_RS07345 and BBH88_RS05775.
- (S)-3-Hydroxydodecanoyl-CoA <-> H2O + (2E)-Dodecenoyl-CoA in the cytosol. (S)-3-Hydroxydodecanoyl-CoA hydro-lyase (EC 4.2.1.17, 4.2.1.74), encoded by BBH88_RS12335 and BBH88_RS07345 and BBH88_RS05775.
- NAD + (S)-3-Hydroxytetradecanoyl-CoA <-> NADH + H+ + 3-Oxotetradecanoyl-CoA in the cytosol. (S)-3-Hydroxytetradecanoyl-CoA:NAD+ oxidoreductase (EC 1.1.1.211, 1.1.1.35), encoded by BBH88_RS06050 and BBH88_RS04320.
- Acetyl-CoA + Lauroyl-CoA <-> CoA + 3-Oxotetradecanoyl-CoA in the cytosol. Lauroyl-CoA:acetyl-CoA C-acyltransferase (EC 2.3.1.16), encoded by BBH88_RS14695 or (BBH88_RS06055 and BBH88_RS11540).
- (S)-3-Hydroxyhexadecanoyl-CoA <-> H2O + (2E)-Hexadecenoyl-CoA in the cytosol. (S)-3-Hydroxyhexadecanoyl-CoA hydro-lyase (EC 4.2.1.17, 4.2.1.74), encoded by BBH88_RS12335 and BBH88_RS07345 and BBH88_RS05775.
- NAD + (S)-Hydroxydecanoyl-CoA <-> NADH + H+ + 3-Oxodecanoyl-CoA in the cytosol. (S)-Hydroxydecanoyl-CoA:NAD+ oxidoreductase (EC 1.1.1.211, 1.1.1.35), encoded by BBH88_RS06050 and BBH88_RS04320.
- Acetyl-CoA + Octanoyl-CoA <-> CoA + 3-Oxodecanoyl-CoA in the cytosol. Octanoyl-CoA:acetyl-CoA C-acyltransferase (EC 2.3.1.16), encoded by BBH88_RS14695 or (BBH88_RS06055 and BBH88_RS11540).
- (S)-Hydroxyoctanoyl-CoA <-> H2O + (2E)-Octenoyl-CoA in the cytosol. (S)-Hydroxyoctanoyl-CoA hydro-lyase (EC 4.2.1.17, 4.2.1.74), encoded by BBH88_RS12335 and BBH88_RS07345 and BBH88_RS05775.
- Acetyl-CoA + Decanoyl-CoA <-> CoA + 3-Oxododecanoyl-CoA in the cytosol. Decanoyl-CoA:acetyl-CoA C-acyltransferase (EC 2.3.1.16), encoded by BBH88_RS14695 or (BBH88_RS06055 and BBH88_RS11540).
- NAD + (S)-3-Hydroxydodecanoyl-CoA <-> NADH + H+ + 3-Oxododecanoyl-CoA in the cytosol. (S)-3-Hydroxydodecanoyl-CoA:NAD+ oxidoreductase (EC 1.1.1.211, 1.1.1.35), encoded by BBH88_RS06050 and BBH88_RS04320.
- NAD + (S)-Hydroxyhexanoyl-CoA <-> NADH + H+ + 3-Oxohexanoyl-CoA in the cytosol. (S)-Hydroxyhexanoyl-CoA:NAD+ oxidoreductase (EC 1.1.1.211, 1.1.1.35), encoded by BBH88_RS06050 and BBH88_RS04320.
- Acetyl-CoA + Butyryl-CoA <-> CoA + 3-Oxohexanoyl-CoA in the cytosol. butanoyl-CoA:acetyl-CoA C-butanoyltransferase (EC 2.3.1.16, 2.3.1.9), encoded by BBH88_RS14695 or (BBH88_RS06055 and BBH88_RS11540) or (BBH88_RS06055 and BBH88_RS11540).
- (S)-3-Hydroxytetradecanoyl-CoA <-> H2O + (2E)-Tetradecenoyl-CoA in the cytosol. (S)-3-Hydroxytetradecanoyl-CoA hydro-lyase (EC 4.2.1.17, 4.2.1.74), encoded by BBH88_RS12335 and BBH88_RS07345 and BBH88_RS05775.